One subsystem of Path2Models BMID000000141379, a genome-scale metabolic model of Vibrio vulnificus (strain CMCP6): 12 reactions and 21 genes.
The model assigns no subsystems; reactions are grouped by the KEGG pathway of their KEGG reaction, so a group may be only a fragment of its pathway. Arrows are two-way because the pipeline did not curate directions.

1. ATP:FMN adenylyltransferase, EC 2.7.7.2
   H(+) + ATP + flavin mononucleotide ⇌ diphosphate(3-) + FAD  (intracellular)
   Genes: VV1_0508 or MetaCyc_GIYM_470_MONOMER

2. GTP 7,8-8,9-dihydrolase (diphosphate-forming), EC 3.5.4.25
   3 H2O + GTP ⇌ 2 H(+) + diphosphate(3-) + formate + 2,5-diamino-4-hydroxy-6-(5-phosphonatoribosylamino)pyrimidine(3-)  (intracellular)
   Genes: VV1_0321 or VV1_2234 or VV2_1180 or MetaCyc_GIYM_3978_MONOMER or MetaCyc_GIYM_298_MONOMER or MetaCyc_GIYM_1990_MONOMER

3. 2,5-Diamino-6-hydroxy-4-(5-phosphoribosylamino)-pyrimidine 2-aminohydrolase, EC 3.5.4.26
   H(+) + H2O + 2,5-diamino-4-hydroxy-6-(5-phosphonatoribosylamino)pyrimidine(3-) ⇌ NH4(+) + 5-amino-6-(5-phospho-D-ribosylamino)uracil  (intracellular)
   Genes: VV1_0323 or MetaCyc_GIYM_300_MONOMER or MetaCyc_GIYM_2170_MONOMER

4. 5-amino-6-(5-phosphoribitylamino)uracil:NADP+ 1'-oxidoreductase, EC 1.1.1.193
   H(+) + 5-amino-6-(5-phospho-D-ribosylamino)uracil + NADPH ⇌ 5-amino-6-(5-phospho-D-ribitylamino)uracil + NADP(+)  (intracellular)
   Genes: VV1_0323 or MetaCyc_GIYM_300_MONOMER

5. R07280, EC 3.1.3.-
   5-amino-6-(D-ribitylamino)uracil + phosphate ⇌ 5-amino-6-(5-phospho-D-ribitylamino)uracil + H2O  (intracellular)

6. FMNH2:NADP+ oxidoreductase, EC 1.5.1.-, 1.5.1.29, 1.5.1.38, 1.5.1.39
   2 H(+) + flavin mononucleotide + NADPH ⇌ FMNH2 + NADP(+)  (intracellular)
   Genes: VV1_0933 or MetaCyc_GIYM_862_MONOMER

7. FMNH2:NAD+ oxidoreductase, EC 1.5.1.-, 1.5.1.29, 1.5.1.39, 1.5.1.41, 1.5.1.42
   2 H(+) + NADH(2-) + flavin mononucleotide ⇌ FMNH2 + NAD(+)  (intracellular)
   Genes: VV1_0933

8. D-ribulose 5-phosphate formate-lyase (L-3,4-dihydroxybutan-2-one 4-phosphate-forming), EC 4.1.99.12
   H(+) + 1-deoxy-L-glycero-tetrulose 4-phosphate + formate ⇌ D-ribulose 5-phosphate(2-)  (intracellular)
   Genes: VV1_0321 or VV2_1426 or MetaCyc_GIYM_4207_MONOMER

9. ATP:riboflavin 5'-phosphotransferase, EC 2.7.1.26
   H(+) + flavin mononucleotide + ADP ⇌ riboflavin + ATP  (intracellular)
   Genes: VV1_0508 or MetaCyc_GIYM_470_MONOMER

10. 6,7-Dimethyl-8-(1-D-ribityl)lumazine:6,7-dimethyl-8-(1-D-ribityl)lumazine 2,3-butanediyltransferase, EC 2.5.1.9
   H(+) + riboflavin + 5-amino-6-(D-ribitylamino)uracil ⇌ H(+) + 2 6,7-dimethyl-8-(1-D-ribityl)lumazine  (intracellular)
   Genes: VV1_0322 or VV1_2560 or MetaCyc_GIYM_297_MONOMER or MetaCyc_GIYM_299_MONOMER or MetaCyc_GIYM_2310_MONOMER

11. 5-amino-6-(D-ribitylamino)uracil butanedionetransferase, EC 2.5.1.78, 2.5.1.9
   H(+) + 6,7-dimethyl-8-(1-D-ribityl)lumazine + 2 H2O + phosphate ⇌ H(+) + 1-deoxy-L-glycero-tetrulose 4-phosphate + 5-amino-6-(D-ribitylamino)uracil  (intracellular)
   Genes: VV1_0319 or MetaCyc_GIYM_297_MONOMER

12. CTP:riboflavin 5'-phosphotransferase, EC 2.7.1.161
   H(+) + CDP + flavin mononucleotide ⇌ riboflavin + CTP(3-)  (intracellular)
   Genes: VV1_0508

Subsystem: Riboflavin metabolism